C1R06 (sirno/niche_expansion_data): Inorganic Ion Transport and Metabolism
Organism: an organism or community that the file does not name
40 reactions and 42 genes.
The model file names no subsystems; reactions are grouped by the subsystem or pathway that their identifiers have in BiGG, VMH, KEGG or MetaCyc, so a group may be only a fragment of its pathway.

reaction | equation | compartment | EC | gene rule | PMID
ASR: Arsenate reductase | Arsenate + 2 Reduced glutathione → Arsenite + Oxidized glutathione + H2O | cytosol | 1.20.4.1 | SEED_fig_6666666_304724_peg_3754 or SEED_fig_6666666_304724_peg_3778 | -
CAt6pp: Calcium / sodium antiporter (1:1) | Calcium [cytosol] + Sodium [periplasm] ⇌ Sodium [cytosol] + Calcium [periplasm] | several | - | SEED_fig_6666666_304724_peg_2901 | -
CLt3_2pp: Chloride transport out via proton antiport (2:1) (periplasm) | H+ [cytosol] + 2 Chloride [periplasm] → 2 Chloride [cytosol] + H+ [periplasm] | several | - | SEED_fig_6666666_304724_peg_2792 | -
FDMO: FMNH2-dependent monooxygenase | Reduced FMN + Isethionic acid + O2 → FMN + Glycolaldehyde + H+ + H2O + Sulfite | cytosol | 1.14.14.5 | - | -
FDMO3: FMNH2-dependent monooxygenase (ethanesulfonate) | Ethanesulfonate + Reduced FMN + O2 → Acetaldehyde + FMN + H+ + H2O + Sulfite | cytosol | - | - | -
FDMO4: FMNH2-dependent monooxygenase (butanesulfonate) | Butanesulfonate + Reduced FMN + O2 → Butanal + FMN + H+ + H2O + Sulfite | cytosol | 1.14.14.5 | - | -
FE2abcpp: Iron (II) transport via ABC system (periplasm) | ATP [cytosol] + H2O [cytosol] + Fe2+ [periplasm] → ADP [cytosol] + Fe2+ [cytosol] + H+ [cytosol] + Phosphate [cytosol] | several | - | SEED_fig_6666666_304724_peg_109 | -
FE3abcpp: Iron (III) transport via ABC system (periplasm to cytoplasm) | ATP [cytosol] + H2O [cytosol] + Fe3+ [periplasm] → ADP [cytosol] + Fe3+ [cytosol] + H+ [cytosol] + Phosphate [cytosol] | several | 3.6.3.30 | (SEED_fig_6666666_304724_peg_2900 and SEED_fig_6666666_304724_peg_828) or (SEED_fig_6666666_304724_peg_2900 and SEED_fig_6666666_304724_peg_827 and SEED_fig_6666666_304724_peg_828) | -
FE3DCITabcpp: Iron transport from ferric-dicitrate via ABC system (periplasm) | ATP [cytosol] + H2O [cytosol] + Fe(III)dicitrate [periplasm] → ADP [cytosol] + 2 Citrate [cytosol] + Fe3+ [cytosol] + H+ [cytosol] + Phosphate [cytosol] | several | - | SEED_fig_6666666_304724_peg_2191 | -
FEENTERabcpp: Fe-enterobactin transport via ABC system (periplasm) | ATP [cytosol] + H2O [cytosol] + Fe-enterobactin [periplasm] → ADP [cytosol] + Fe-enterobactin [cytosol] + H+ [cytosol] + Phosphate [cytosol] | several | 3.6.3.34 | - | -
FEENTERR3: Fe-enterobactin reduction (Fe(III)-unloading) | 2 Fe-enterobactin + Reduced riboflavin → 2 Enterochelin + 2 Fe2+ + 2 H+ + Riboflavin | cytosol | - | - | -
ENTERES: Enterochelin Esterase | Enterochelin + 3 H2O → 3 2,3-dihydroxybenzoylserine + 3 H+ | cytosol | 3.1.1 | - | -
FEENTERtex: Enterochelin transport (secretion periplasm) | Enterochelin [periplasm] + H+ [periplasm] → H+ [cytosol] + Enterochelin [extracellular space] | several | - | SEED_fig_6666666_304724_peg_2214 | -
MG2uabcpp: Magnesium (Mg+2) ABC transporter (ubtake, periplasm) | ATP [cytosol] + H2O [cytosol] + Magnesium [periplasm] → ADP [cytosol] + H+ [cytosol] + Magnesium [cytosol] + Phosphate [cytosol] | several | 3.6.3.2 | SEED_fig_6666666_304724_peg_2217 | -
MOBDabcpp: Molybdate transport via ABC system (periplasm) | ATP [cytosol] + H2O [cytosol] + Molybdate [periplasm] → ADP [cytosol] + H+ [cytosol] + Molybdate [cytosol] + Phosphate [cytosol] | several | 3.6.3.29 | SEED_fig_6666666_304724_peg_235 or SEED_fig_6666666_304724_peg_2900 or SEED_fig_6666666_304724_peg_3429 or (SEED_fig_6666666_304724_peg_2141 and SEED_fig_6666666_304724_peg_2142 and SEED_fig_6666666_304724_peg_2143) | -
N2Otpp: Nitrious oxide transport (diffusion) | Nitrous oxide [periplasm] ⇌ Nitrous oxide [cytosol] | several | - | none (spontaneous) | -
NAt3_1p5pp: Sodium proton antiporter (H:NA is 1.5) (periplasm) | 2 Sodium [cytosol] + 3 H+ [periplasm] → 3 H+ [cytosol] + 2 Sodium [periplasm] | several | - | SEED_fig_6666666_304724_peg_922 | -
NAt3_2pp: Sodium proton antiporter (H:NA is 2) (periplasm) | Sodium [cytosol] + 2 H+ [periplasm] → 2 H+ [cytosol] + Sodium [periplasm] | several | - | SEED_fig_6666666_304724_peg_3731 | -
NAt3pp: Sodium transport out via proton antiport (cytoplasm to periplasm) | Sodium [cytosol] + H+ [periplasm] → H+ [cytosol] + Sodium [periplasm] | several | - | SEED_fig_6666666_304724_peg_1754 or SEED_fig_6666666_304724_peg_3276 or SEED_fig_6666666_304724_peg_3434 | -
NH4tpp: Ammonia reversible transport (periplasm) | Ammonium [periplasm] ⇌ Ammonium [cytosol] | several | - | none (spontaneous) | -
O2tpp: O2 transport via diffusion (periplasm) | O2 [periplasm] ⇌ O2 [cytosol] | several | - | none (spontaneous) | -
PIuabcpp: Phosphate transport via ABC system (uptake, periplasm) | ATP [cytosol] + H2O [cytosol] + Phosphate [periplasm] → ADP [cytosol] + H+ [cytosol] + 2 Phosphate [cytosol] | several | 3.6.3.27 | SEED_fig_6666666_304724_peg_399 and SEED_fig_6666666_304724_peg_400 and SEED_fig_6666666_304724_peg_401 and SEED_fig_6666666_304724_peg_402 | -
SALCHS4FEabcpp: Salmochelin S4 Fe III transport via ABC system periplasm | ATP [cytosol] + H2O [cytosol] + Salmochelin-S4-Fe-III [periplasm] → ADP [cytosol] + H+ [cytosol] + Phosphate [cytosol] + Salmochelin-S4-Fe-III [cytosol] | several | - | SEED_fig_6666666_304724_peg_1925 | -
SALCHS4FER3: Salmochelin S4 Fe III reduction Fe III unloading | Reduced riboflavin + 2 Salmochelin-S4-Fe-III → 2 Fe2+ + 2 H+ + Riboflavin + 2 Salmochelin-S4 | cytosol | - | - | -
SALCHS4tex: Salmochelin S4 transport secretion periplasm | H+ [periplasm] + Salmochelin-S4 [periplasm] → H+ [cytosol] + Salmochelin-S4 [extracellular space] | several | - | - | -
SO4t2pp: Sulfate transport in via proton symport (periplasm to cytoplasm) | H+ [periplasm] + Sulfate [periplasm] → H+ [cytosol] + Sulfate [cytosol] | several | - | SEED_fig_6666666_304724_peg_509 | -
SULabcpp: Sulfate transport via ABC system (periplasm) | ATP [cytosol] + H2O [cytosol] + Sulfate [periplasm] → ADP [cytosol] + H+ [cytosol] + Phosphate [cytosol] + Sulfate [cytosol] | several | 3.6.3.25 | SEED_fig_6666666_304724_peg_235 or SEED_fig_6666666_304724_peg_2900 or SEED_fig_6666666_304724_peg_3429 or (SEED_fig_6666666_304724_peg_2141 and SEED_fig_6666666_304724_peg_2142 and SEED_fig_6666666_304724_peg_2143) | -
TSULabcpp: Thiosulfate transport via ABC system (periplasm) | ATP [cytosol] + H2O [cytosol] + Thiosulfate [periplasm] → ADP [cytosol] + H+ [cytosol] + Phosphate [cytosol] + Thiosulfate [cytosol] | several | 3.6.3.25 | SEED_fig_6666666_304724_peg_235 or SEED_fig_6666666_304724_peg_2900 or SEED_fig_6666666_304724_peg_3429 | -
CD2t3pp: Cadmium (Cd+2) transport out via proton antiport (periplasm) | Cadmium [cytosol] + H+ [periplasm] → H+ [cytosol] + Cadmium [periplasm] | several | - | SEED_fig_6666666_304724_peg_1064 | -
CD2tpp: Cadmium (+2) transport in via permease (no H+) | Cadmium [periplasm] → Cadmium [cytosol] | several | - | - | -
Cobalt2abcppI: Cobalt II transport via ABC system periplasm I | ATP [cytosol] + H2O [cytosol] + Co2+ [periplasm] → ADP [cytosol] + Co2+ [cytosol] + H+ [cytosol] + Phosphate [cytosol] | several | - | SEED_fig_6666666_304724_peg_3385 | -
COBALT2t3pp: Cobalt (Co+2) transport out via proton antiport (periplasm) | Co2+ [cytosol] + H+ [periplasm] → H+ [cytosol] + Co2+ [periplasm] | several | - | SEED_fig_6666666_304724_peg_1064 | -
Kt2pp: Potassium transport in via proton symport (periplasm) | H+ [periplasm] + Potassium [periplasm] → H+ [cytosol] + Potassium [cytosol] | several | - | SEED_fig_6666666_304724_peg_1127 or SEED_fig_6666666_304724_peg_2271 or SEED_fig_6666666_304724_peg_2272 or (SEED_fig_6666666_304724_peg_1127 and SEED_fig_6666666_304724_peg_2272) or (SEED_fig_6666666_304724_peg_2271 and SEED_fig_6666666_304724_peg_2272) | -
Kt3pp: Potassium transport out via proton antiport (periplasm) | Potassium [cytosol] + H+ [periplasm] → H+ [cytosol] + Potassium [periplasm] | several | - | SEED_fig_6666666_304724_peg_1618 or SEED_fig_6666666_304724_peg_1754 or SEED_fig_6666666_304724_peg_2233 or SEED_fig_6666666_304724_peg_3276 or SEED_fig_6666666_304724_peg_3434 or SEED_fig_6666666_304724_peg_543 or SEED_fig_6666666_304724_peg_906 | -
MN2t3pp: Manganese (Mn+2) transport out via proton antiport (periplasm) | Mn2+ [cytosol] + H+ [periplasm] → H+ [cytosol] + Mn2+ [periplasm] | several | - | SEED_fig_6666666_304724_peg_1064 | -
MNabc_1: Manganese Mn2 transport via ABC system periplasm | ATP [cytosol] + H2O [cytosol] + Mn2+ [periplasm] → ADP [cytosol] + H+ [cytosol] + Mn2+ [cytosol] + Phosphate [cytosol] | several | 3.6.3.35 | SEED_fig_6666666_304724_peg_1639 | -
NI2t3pp: Nickle (Ni+2) transport out via proton antiport (periplasm) | Nickel [cytosol] + H+ [periplasm] → H+ [cytosol] + Nickel [periplasm] | several | - | SEED_fig_6666666_304724_peg_1064 | -
NI2uabcpp: Nickel transport via ABC system (uptake, periplasm) | ATP [cytosol] + H2O [cytosol] + Nickel [periplasm] → ADP [cytosol] + H+ [cytosol] + Nickel [cytosol] + Phosphate [cytosol] | several | 3.6.3.24 | SEED_fig_6666666_304724_peg_2375 or SEED_fig_6666666_304724_peg_3385 or SEED_fig_6666666_304724_peg_3792 | -
ZN2t3pp: Zinc (Zn+2) transport out via proton antiport (periplasm) | Zinc [cytosol] + H+ [periplasm] → H+ [cytosol] + Zinc [periplasm] | several | - | SEED_fig_6666666_304724_peg_1064 | -
ZNabcpp: Zinc (Zn+2) transport via ABC system (periplasm) | ATP [cytosol] + H2O [cytosol] + Zinc [periplasm] → ADP [cytosol] + H+ [cytosol] + Phosphate [cytosol] + Zinc [cytosol] | several | 3.6.3.5 | SEED_fig_6666666_304724_peg_1639 or SEED_fig_6666666_304724_peg_2293 or SEED_fig_6666666_304724_peg_2375 or (SEED_fig_6666666_304724_peg_2293 and SEED_fig_6666666_304724_peg_2295) or (SEED_fig_6666666_304724_peg_2292 and SEED_fig_6666666_304724_peg_2293 and SEED_fig_6666666_304724_peg_2295) | -

Genes: SEED_fig_6666666_304724_peg_3754, SEED_fig_6666666_304724_peg_3778, SEED_fig_6666666_304724_peg_2901, SEED_fig_6666666_304724_peg_1064, SEED_fig_6666666_304724_peg_2792, SEED_fig_6666666_304724_peg_3385, SEED_fig_6666666_304724_peg_109, SEED_fig_6666666_304724_peg_2900, SEED_fig_6666666_304724_peg_828, SEED_fig_6666666_304724_peg_827, SEED_fig_6666666_304724_peg_2191, SEED_fig_6666666_304724_peg_2214, SEED_fig_6666666_304724_peg_1127, SEED_fig_6666666_304724_peg_2271, SEED_fig_6666666_304724_peg_2272, SEED_fig_6666666_304724_peg_1618, SEED_fig_6666666_304724_peg_1754, SEED_fig_6666666_304724_peg_2233, SEED_fig_6666666_304724_peg_3276, SEED_fig_6666666_304724_peg_3434, SEED_fig_6666666_304724_peg_543, SEED_fig_6666666_304724_peg_906, SEED_fig_6666666_304724_peg_2217, SEED_fig_6666666_304724_peg_1639, SEED_fig_6666666_304724_peg_235, SEED_fig_6666666_304724_peg_3429, SEED_fig_6666666_304724_peg_2141, SEED_fig_6666666_304724_peg_2142, SEED_fig_6666666_304724_peg_2143, SEED_fig_6666666_304724_peg_922, SEED_fig_6666666_304724_peg_3731, SEED_fig_6666666_304724_peg_2375, SEED_fig_6666666_304724_peg_3792, SEED_fig_6666666_304724_peg_399, SEED_fig_6666666_304724_peg_400, SEED_fig_6666666_304724_peg_401, SEED_fig_6666666_304724_peg_402, SEED_fig_6666666_304724_peg_1925, SEED_fig_6666666_304724_peg_509, SEED_fig_6666666_304724_peg_2293, SEED_fig_6666666_304724_peg_2295, SEED_fig_6666666_304724_peg_2292